Cardiolipin Biosynthesis CL(16:0/22:5(4Z,7Z,10Z,13Z,16Z)/18:1(9Z)/22:5(4Z,7Z,10Z,13Z,16Z)) (SMP0077562, PW078578)

Organism: Bos taurus
Category: Metabolite Pathway / Metabolic
Propagated by homology from SMP0027365

Description
Cardiolipin (CL) is an important component of the inner mitochondrial membrane where it constitutes about 20% of the total lipid composition. It is essential for the optimal function of numerous enzymes that are involved in mitochondrial energy metabolism. (Wikipedia) Cardiolipin biosynthesis occurs mainly in the mitochondria, but there also exists an alternative synthesis route for CDP-diacylglycerol that takes place in the endoplasmic reticulum. This second route may supplement this pathway. All membrane-localized enzymes are coloured dark green in the image. First, dihydroxyacetone phosphate (or glycerone phosphate) from glycolysis is used by the cytosolic enzyme glycerol-3-phosphate dehydrogenase [NAD(+)] to synthesize sn-glycerol 3-phosphate. Second, the mitochondrial outer membrane enzyme glycerol-3-phosphate acyltransferase esterifies an acyl-group to the sn-1 position of sn-glycerol 3-phosphate to form 1-acyl-sn-glycerol 3-phosphate (lysophosphatidic acid or LPA). Third, the enzyme 1-acyl-sn-glycerol-3-phosphate acyltransferase converts LPA into phosphatidic acid (PA or 1,2-diacyl-sn-glycerol 3-phosphate) by esterifying an acyl-group to the sn-2 position of the glycerol backbone. PA is then transferred to the inner mitochondrial membrane to continue cardiolipin synthesis. Fourth, magnesium-dependent phosphatidate cytidylyltransferase catalyzes the conversion of PA into CDP-diacylglycerol. Fifth, CDP-diacylglycerol--glycerol-3-phosphate 3-phosphatidyltransferase synthesizes phosphatidylglycerophosphate (PGP). Sixth, phosphatidylglycerophosphatase and protein-tyrosine phosphatase dephosphorylates PGP to form phosphatidylglycerol (PG). Last, cardiolipin synthase catalyzes the synthesis of cardiolipin by transferring a phosphatidyl group from a second CDP-diacylglycerol to PG. It requires a divalent metal cation cofactor.

Steps
1. NADH + Dihydroxyacetone phosphate + Hydrogen Ion => NAD + Glycerol 3-phosphate; catalyst: Glycerol-3-phosphate dehydrogenase [NAD(+)], cytoplasmic (GPD1)
2. Palmityl-CoA + Glycerol 3-phosphate => Coenzyme A + LPA(16:0/0:0); catalyst: Dihydroxyacetone phosphate acyltransferase (GNPAT)
3. Osbondoyl-CoA + LPA(16:0/0:0) => Coenzyme A + PA(16:0/22:5(4Z,7Z,10Z,13Z,16Z)); catalyst: 1-acyl-sn-glycerol-3-phosphate acyltransferase delta (AGPAT4)
4. Transport: PA(16:0/22:5(4Z,7Z,10Z,13Z,16Z)) [Mitochondrial Outer Membrane] => PA(16:0/22:5(4Z,7Z,10Z,13Z,16Z)) [Mitochondrial Inner Membrane]
5. PA(16:0/22:5(4Z,7Z,10Z,13Z,16Z)) + Cytidine triphosphate => CDP-DG(16:0/22:5(4Z,7Z,10Z,13Z,16Z)) + Pyrophosphate; catalyst: Phosphatidate cytidylyltransferase 2 (CDS2); EC 2.7.7.41
6. CDP-DG(16:0/22:5(4Z,7Z,10Z,13Z,16Z)) + Glycerol 3-phosphate => Cytidine monophosphate + PGP(16:0/22:5(4Z,7Z,10Z,13Z,16Z)); catalyst: CDP-diacylglycerol--glycerol-3-phosphate 3-phosphatidyltransferase, mitochondrial (PGS1); EC 2.7.8.5
7. Water + PGP(16:0/22:5(4Z,7Z,10Z,13Z,16Z)) => PG(16:0/22:5(4Z,7Z,10Z,13Z,16Z)) + Phosphate; catalyst: Protein tyrosine phosphatase, mitochondrial 1 (PTPMT1)
8. CDP-DG(18:1(9Z)/22:5(4Z,7Z,10Z,13Z,16Z)) + PG(16:0/22:5(4Z,7Z,10Z,13Z,16Z)) => Cytidine monophosphate + CL(16:0/22:5(4Z,7Z,10Z,13Z,16Z)/18:1(9Z)/22:5(4Z,7Z,10Z,13Z,16Z)); catalyst: CRLS1 protein (CRLS1)

Linked pathways
Glycolysis via Dihydroxyacetone phosphate

Proteins
Glycerol-3-phosphate dehydrogenase [NAD(+)], cytoplasmic (GPD1, Q5EA88); Phosphatidate cytidylyltransferase 2 (CDS2, A0JNC1); Dihydroxyacetone phosphate acyltransferase (GNPAT, A4IF87); CDP-diacylglycerol--glycerol-3-phosphate 3-phosphatidyltransferase, mitochondrial (PGS1, Q2KJ28); CRLS1 protein (CRLS1, A5PJS7); Protein tyrosine phosphatase, mitochondrial 1 (PTPMT1, Q2NKZ7); 1-acyl-sn-glycerol-3-phosphate acyltransferase delta (AGPAT4, Q5E9R2)

Metabolites
CDP-DG(16:0/22:5(4Z,7Z,10Z,13Z,16Z)); CDP-DG(18:1(9Z)/22:5(4Z,7Z,10Z,13Z,16Z)); CL(16:0/22:5(4Z,7Z,10Z,13Z,16Z)/18:1(9Z)/22:5(4Z,7Z,10Z,13Z,16Z)); Coenzyme A; Cytidine monophosphate; Cytidine triphosphate; Dihydroxyacetone phosphate; Glycerol 3-phosphate; Hydrogen Ion; LPA(16:0/0:0); NAD; NADH; Osbondoyl-CoA; PA(16:0/22:5(4Z,7Z,10Z,13Z,16Z)); PG(16:0/22:5(4Z,7Z,10Z,13Z,16Z)); PGP(16:0/22:5(4Z,7Z,10Z,13Z,16Z)); Palmityl-CoA; Phosphate; Pyrophosphate; Water

References
PMID 22409430, PMID 16305752, PMID 19393038